2702.509 (emmamglass/bacterialvaginosis_interactions): Sphingolipid metabolism
Organism: Gardnerella vaginalis
4 reactions and 1 gene.
The model file names no subsystems; reactions are grouped by the subsystem or pathway that their identifiers have in BiGG, VMH, KEGG or MetaCyc, so a group may be only a fragment of its pathway.
Identifiers like vir:X953_15095 are KEGG genes, often of other species, which seem to stand in for this genome's matching genes.

1. Sulfatide sulfohydrolase, EC 3.1.6.1, 3.1.6.8
   Sulfatide + H2O <=> Cerebroside + Sulfate + H+  (cytosol)
   Genes: vir:X953_15095

2. ATP:sphinganine 1-phosphotransferase, EC 2.7.1.91
   Sphinganine + ATP <=> Sphinganine 1-phosphate + ADP + H+  (cytosol)

3. D-3-Oxosphinganine Reductase, EC 1.1.1.102
   NADP + Sphinganine <=> 3-Dehydrosphinganine + NADPH + H+  (cytosol)

4. Palmitoyl-CoA:L-serine C-palmitoyltransferase (decarboxylating), EC 2.3.1.50
   L-Serine + H+ + Palmitoyl-CoA <=> 3-Dehydrosphinganine + CoA + CO2  (cytosol)